Pathway: Carbon metabolism - Mycolicibacterium holsaticum
KEGG pathway mhol01200
Organism: Mycolicibacterium holsaticum (Prokaryotes > Bacteria > Actinomycetota > Mycolicibacterium)
Genes are placed on KEGG's reference pathway by orthology. The organism may not use every step.
Only part of this genome's gene assignments is listed here.
Class: Pathway map

Pentose phosphate pathway (Pentose phosphate cycle) (module M00004, complete in this genome)
1. beta-D-Glucose 6-phosphate => D-Glucono-1,5-lactone 6-phosphate. beta-D-Glucose 6-phosphate + NADP+ <=> D-Glucono-1,5-lactone 6-phosphate + NADPH + H+ (R02736, EC 1.1.1.363, 1.1.1.49). Catalysed by glucose-6-phosphate 1-dehydrogenase: zwf (K3U96_05475), zwf (K3U96_14255). Alternatively: beta-D-Glucose 6-phosphate + NAD+ <=> D-Glucono-1,5-lactone 6-phosphate + NADH + H+ (R10907, EC 1.1.1.363). Catalysed by glucose-6-phosphate 1-dehydrogenase: zwf.
2. D-Glucono-1,5-lactone 6-phosphate => 6-Phospho-D-gluconate. D-Glucono-1,5-lactone 6-phosphate + H2O <=> 6-Phospho-D-gluconate (R02035, EC 3.1.1.31). Catalysed by 6-phosphogluconolactonase: pgl (K3U96_14265).
3. 6-Phospho-D-gluconate => D-Ribulose 5-phosphate. 6-Phospho-D-gluconate + NADP+ <=> D-Ribulose 5-phosphate + CO2 + NADPH + H+ (R01528, EC 1.1.1.44). Catalysed by 6-phosphogluconate dehydrogenase: gnd (K3U96_05470), gndA (K3U96_12740), gnd (K3U96_26790). Alternatively: 6-Phospho-D-gluconate + NAD+ <=> D-Ribulose 5-phosphate + CO2 + NADH + H+ (R10221, EC 1.1.1.343). Catalysed by 6-phosphogluconate dehydrogenase: gnd, gndA.
4. D-Ribulose 5-phosphate <=> D-Xylulose 5-phosphate (R01529, EC 5.1.3.1). Catalysed by ribulose-phosphate 3-epimerase: rpe (K3U96_14415).
5. From the product of step 3: D-Ribulose 5-phosphate <=> D-Ribose 5-phosphate. D-Ribose 5-phosphate <=> D-Ribulose 5-phosphate (R01056, EC 5.3.1.6). Catalysed by ribose 5-phosphate isomerase B: K3U96_09250.
6. D-Ribose 5-phosphate + D-Xylulose 5-phosphate <=> Sedoheptulose 7-phosphate + D-Glyceraldehyde 3-phosphate. Sedoheptulose 7-phosphate + D-Glyceraldehyde 3-phosphate <=> D-Ribose 5-phosphate + D-Xylulose 5-phosphate (R01641, EC 2.2.1.1). Catalysed by transketolase: tkt (K3U96_14245).
7. Sedoheptulose 7-phosphate + D-Glyceraldehyde 3-phosphate <=> D-Erythrose 4-phosphate + D-Fructose 6-phosphate (R08575, EC 2.2.1.2). Catalysed by transaldolase: tal (K3U96_02465), tal (K3U96_14250).
8. D-Erythrose 4-phosphate + D-Xylulose 5-phosphate <=> D-Fructose 6-phosphate + D-Glyceraldehyde 3-phosphate. D-Fructose 6-phosphate + D-Glyceraldehyde 3-phosphate <=> D-Erythrose 4-phosphate + D-Xylulose 5-phosphate (R01067, EC 2.2.1.1). Catalysed by transketolase: tkt.
9. D-Fructose 6-phosphate <=> alpha-D-Glucose 6-phosphate. alpha-D-Glucose 6-phosphate <=> D-Fructose 6-phosphate (R13199, EC 5.3.1.9). Catalysed by glucose-6-phosphate isomerase: pgi (K3U96_04880).
10. alpha-D-Glucose 6-phosphate <=> beta-D-Glucose 6-phosphate (R02739, EC 5.3.1.9). Catalysed by glucose-6-phosphate isomerase: pgi.

Glycolysis (Embden-Meyerhof pathway), glucose => pyruvate (module M00001, complete in this genome)
1. alpha-D-Glucose => alpha-D-Glucose 6-phosphate. Reaction R01786 or R02189 or R09085.
2. alpha-D-Glucose 6-phosphate <=> D-Fructose 6-phosphate. Reaction R13199 (pgi), as in step 9 of module M00004.
3. D-Fructose 6-phosphate => D-Fructose 1,6-bisphosphate. Reaction R00756 or R05805.
4. D-Fructose 1,6-bisphosphate <=> Glycerone phosphate + D-Glyceraldehyde 3-phosphate. Reaction R01068.
5. Glycerone phosphate <=> D-Glyceraldehyde 3-phosphate. D-Glyceraldehyde 3-phosphate <=> Glycerone phosphate (R01015, EC 5.3.1.1). Catalysed by triosephosphate isomerase (TIM): tpiA (K3U96_14315).
6. D-Glyceraldehyde 3-phosphate <=> 3-Phospho-D-glyceroyl phosphate. D-Glyceraldehyde 3-phosphate + Orthophosphate + NAD+ <=> 3-Phospho-D-glyceroyl phosphate + NADH + H+ (R01061, EC 1.2.1.12). Catalysed by glyceraldehyde 3-phosphate dehydrogenase (phosphorylating): gap (K3U96_14325).
7. 3-Phospho-D-glyceroyl phosphate <=> 3-Phospho-D-glycerate. Reaction R01512.
8. 3-Phospho-D-glycerate <=> 2-Phospho-D-glycerate. 2-Phospho-D-glycerate <=> 3-Phospho-D-glycerate (R01518, EC 5.4.2.11). Catalysed by 2,3-bisphosphoglycerate-dependent phosphoglycerate mutase: K3U96_23145.
9. 2-Phospho-D-glycerate <=> Phosphoenolpyruvate. 2-Phospho-D-glycerate <=> Phosphoenolpyruvate + H2O (R00658, EC 4.2.1.11). Catalysed by enolase 1/2/3: eno (K3U96_05445).
10. Phosphoenolpyruvate => Pyruvate. ATP + Pyruvate <=> ADP + Phosphoenolpyruvate (R00200, EC 2.7.1.40). Catalysed by pyruvate kinase: pyk (K3U96_13700).

Glycine cleavage system (module M00621, complete in this genome)
1. Glycine + Lipoylprotein <=> [Protein]-S8-aminomethyldihydrolipoyllysine + CO2 (R03425, EC 1.4.4.2). Catalysed by glycine cleavage system P protein (glycine dehydrogenase): gcvP (K3U96_12780).
2. [Protein]-S8-aminomethyldihydrolipoyllysine + Tetrahydrofolate <=> Dihydrolipoylprotein + 5,10-Methylenetetrahydrofolate + Ammonia (R04125, EC 2.1.2.10). Catalysed by glycine cleavage system T protein (aminomethyltransferase): gcvT (K3U96_10990).
3. Dihydrolipoylprotein => Lipoylprotein. Dihydrolipoylprotein + NAD+ <=> Lipoylprotein + NADH + H+ (R03815, EC 1.8.1.4). Catalysed by dihydrolipoyl dehydrogenase: lpdA (K3U96_02380), lpdA (K3U96_19050), lpdA (K3U96_23285).
4. From the substrate of step 2: Glycine + Tetrahydrofolate => Ammonia + 5,10-Methylenetetrahydrofolate. Glycine + Tetrahydrofolate + NAD+ <=> 5,10-Methylenetetrahydrofolate + Ammonia + CO2 + NADH + H+ (R01221, EC 1.4.1.27). Catalysed by glycine cleavage system P protein (glycine dehydrogenase): gcvP; dihydrolipoyl dehydrogenase: lpdA; glycine cleavage system T protein (aminomethyltransferase): gcvT; glycine cleavage system H protein: gcvH (K3U96_12805).

Serine biosynthesis, glycerate-3P => serine (module M00020, partly present)
1. 3-Phospho-D-glycerate => 3-Phosphonooxypyruvate. Reaction R01513.
2. 3-Phosphonooxypyruvate => O-Phospho-L-serine. O-Phospho-L-serine + 2-Oxoglutarate <=> 3-Phosphonooxypyruvate + L-Glutamate (R04173, EC 2.6.1.52). Catalysed by phosphoserine aminotransferase: serC (K3U96_04370).
3. O-Phospho-L-serine => L-Serine. O-Phospho-L-serine + H2O <=> L-Serine + Orthophosphate (R00582, EC 3.1.3.3). Catalysed by phosphoserine phosphatase: serB (K3U96_17505).

Propanoyl-CoA metabolism, propanoyl-CoA => succinyl-CoA (module M00741, partly present)
1. Propanoyl-CoA => (S)-Methylmalonyl-CoA. Reaction R01859.
2. (S)-Methylmalonyl-CoA => (R)-Methylmalonyl-CoA. (R)-Methylmalonyl-CoA <=> (S)-Methylmalonyl-CoA (R02765, EC 5.1.99.1). Catalysed by methylmalonyl-CoA/ethylmalonyl-CoA epimerase: mce (K3U96_07625).
3. (R)-Methylmalonyl-CoA <=> Succinyl-CoA (R00833, EC 5.4.99.2). Catalysed by methylmalonyl-CoA mutase: scpA (K3U96_14040), mutA (K3U96_14045); methylmalonyl-CoA mutase, C-terminal domain: K3U96_07900.

Further reactions
Acetyl-CoA => Malonyl-CoA. ATP + Acetyl-CoA + HCO3- <=> ADP + Orthophosphate + Malonyl-CoA (R00742, EC 6.4.1.2). Catalysed by acetyl-CoA carboxylase biotin carboxyl carrier protein: K3U96_19140.
3-Hydroxypropionyl-CoA => Propenoyl-CoA. 3-Hydroxypropionyl-CoA <=> Propenoyl-CoA + H2O (R03045, EC 4.2.1.116, 4.2.1.17). Catalysed by 3-hydroxyacyl-CoA dehydrogenase / enoyl-CoA hydratase / 3-hydroxybutyryl-CoA epimerase: K3U96_04230; 3-hydroxypropionyl-coenzyme A dehydratase: K3U96_21285.
Succinate <=> Fumarate. Quinone + Succinate <=> Hydroquinone + Fumarate (R02164, EC 1.3.5.1). Catalysed by succinate dehydrogenase flavoprotein subunit: sdhA (K3U96_19970); succinate dehydrogenase iron-sulfur subunit: K3U96_25100; succinate dehydrogenase cytochrome b subunit: sdhC (K3U96_19960); succinate dehydrogenase membrane anchor subunit: K3U96_19965.
Crotonoyl-CoA <=> (S)-3-Hydroxybutanoyl-CoA. (S)-3-Hydroxybutanoyl-CoA <=> Crotonoyl-CoA + H2O (R03026, EC 4.2.1.17). Catalysed by 3-hydroxyacyl-CoA dehydrogenase / enoyl-CoA hydratase / 3-hydroxybutyryl-CoA epimerase: K3U96_04230.
(S)-3-Hydroxybutanoyl-CoA <=> Acetoacetyl-CoA. (S)-3-Hydroxybutanoyl-CoA + NAD+ <=> Acetoacetyl-CoA + NADH + H+ (R01975, EC 1.1.1.35). Catalysed by 3-hydroxyacyl-CoA dehydrogenase / enoyl-CoA hydratase / 3-hydroxybutyryl-CoA epimerase: K3U96_04230.
Acetoacetyl-CoA <=> Acetyl-CoA. 2 Acetyl-CoA <=> CoA + Acetoacetyl-CoA (R00238, EC 2.3.1.9). Catalysed by acetyl-CoA C-acetyltransferase: K3U96_00365, K3U96_03180, K3U96_03250, K3U96_03385, K3U96_04225, K3U96_04925, K3U96_05790, K3U96_07630, K3U96_07950, K3U96_08620, K3U96_08705, K3U96_12595, K3U96_17850, K3U96_17920, K3U96_17980, K3U96_25290, K3U96_26285.
Acetyl-CoA <=> Pyruvate. 2 Reduced ferredoxin + Acetyl-CoA + CO2 + 2 H+ <=> 2 Oxidized ferredoxin + Pyruvate + CoA (R01196, EC 1.2.7.11). Catalysed by 2-oxoglutarate/2-oxoacid ferredoxin oxidoreductase subunit alpha: K3U96_09320; 2-oxoglutarate/2-oxoacid ferredoxin oxidoreductase subunit beta: K3U96_09325.
Pyruvate => Phosphoenolpyruvate. ATP + Pyruvate + H2O <=> AMP + Phosphoenolpyruvate + Orthophosphate (R00199, EC 2.7.9.2). Catalysed by pyruvate, water dikinase: ppsA (K3U96_14575).
Phosphoenolpyruvate => Oxaloacetate. Orthophosphate + Oxaloacetate <=> H2O + Phosphoenolpyruvate + CO2 (R00345, EC 4.1.1.31). Catalysed by phosphoenolpyruvate carboxylase: ppc (K3U96_14300).
Succinate <=> Succinyl-CoA. ATP + Succinate + CoA <=> ADP + Orthophosphate + Succinyl-CoA (R00405, EC 6.2.1.5). Catalysed by succinyl-CoA synthetase alpha subunit: sucD (K3U96_04920); succinyl-CoA synthetase beta subunit: sucC (K3U96_04915).
(2S)-Ethylmalonyl-CoA <=> (2R)-Ethylmalonyl-CoA (R09979, EC 5.1.99.1). Catalysed by methylmalonyl-CoA/ethylmalonyl-CoA epimerase: mce.
D-Fructose 1,6-bisphosphate => D-Fructose 6-phosphate. D-Fructose 1,6-bisphosphate + H2O <=> D-Fructose 6-phosphate + Orthophosphate (R00762, EC 3.1.3.11). Catalysed by fructose-1,6-bisphosphatase II: glpX (K3U96_05970).
Succinyl-CoA <=> 2-Oxoglutarate. 2 Reduced ferredoxin + Succinyl-CoA + CO2 + 2 H+ <=> 2 Oxidized ferredoxin + 2-Oxoglutarate + CoA (R01197, EC 1.2.7.11, 1.2.7.3). Catalysed by 2-oxoglutarate/2-oxoacid ferredoxin oxidoreductase subunit alpha: K3U96_09320; 2-oxoglutarate/2-oxoacid ferredoxin oxidoreductase subunit beta: K3U96_09325.
Hydrogen peroxide => Oxygen. 2 Hydrogen peroxide <=> Oxygen + 2 H2O (R00009, EC 1.11.1.6). Catalysed by catalase: K3U96_02195.
Acetyl phosphate <=> Acetyl-CoA. Acetyl-CoA + Orthophosphate <=> CoA + Acetyl phosphate (R00230, EC 2.3.1.8). Catalysed by phosphate acetyltransferase: pta (K3U96_23705).
Acetate => Acetyl-CoA. ATP + Acetate + CoA <=> AMP + Diphosphate + Acetyl-CoA (R00235, EC 6.2.1.1). Catalysed by acetyl-CoA synthetase: acs (K3U96_02600).
3-Oxopropanoate => Acetyl-CoA. 3-Oxopropanoate + CoA + NAD+ <=> Acetyl-CoA + CO2 + NADH + H+ (R00705, EC 1.2.1.18, 1.2.1.27). Catalysed by malonate-semialdehyde dehydrogenase (acetylating) / methylmalonate-semialdehyde dehydrogenase: K3U96_20850.
3-Oxopropanoate => Acetyl-CoA. 3-Oxopropanoate + CoA + NADP+ <=> Acetyl-CoA + CO2 + NADPH + H+ (R00706, EC 1.2.1.18). Catalysed by malonate-semialdehyde dehydrogenase (acetylating) / methylmalonate-semialdehyde dehydrogenase: K3U96_20850.
L-Serine => O-Acetyl-L-serine. L-Serine + Acetyl-CoA <=> O-Acetyl-L-serine + CoA (R00586, EC 2.3.1.30). Catalysed by serine O-acetyltransferase: cysE (K3U96_09785).
Isocitrate => Glyoxylate. Isocitrate <=> Succinate + Glyoxylate (R00479, EC 4.1.3.1). Catalysed by isocitrate/methylisocitrate lyase: aceA (K3U96_12145), aceA (K3U96_23260).
Pyruvate => Acetyl-CoA. Pyruvate + CoA + NAD+ <=> Acetyl-CoA + CO2 + NADH + H+ (R00209, EC 1.2.1.104). Catalysed by pyruvate dehydrogenase E1 component: aceE (K3U96_10670); dihydrolipoyl dehydrogenase: lpdA; pyruvate dehydrogenase E2 component (dihydrolipoyllysine-residue acetyltransferase): sucB (K3U96_10965).
(S)-3-Hydroxybutanoyl-CoA <=> Acetoacetyl-CoA. (S)-3-Hydroxybutanoyl-CoA + NADP+ <=> Acetoacetyl-CoA + NADPH + H+ (R01976, EC 1.1.1.157). Catalysed by 3-hydroxybutyryl-CoA dehydrogenase: K3U96_07080, K3U96_21535.
2-Oxoglutarate => Succinyl-CoA. 2-Oxoglutarate + CoA + NAD+ <=> Succinyl-CoA + CO2 + NADH + H+ (R08549, EC 1.2.1.105). Catalysed by dihydrolipoyl dehydrogenase: lpdA.
alpha-D-Glucose 6-phosphate <=> beta-D-Fructose 6-phosphate (R02740, EC 5.3.1.9). Catalysed by glucose-6-phosphate isomerase: pgi.
D-Gluconic acid => 6-Phospho-D-gluconate. ATP + D-Gluconic acid <=> ADP + 6-Phospho-D-gluconate (R01737, EC 2.7.1.12). Catalysed by gluconokinase: K3U96_11715.

Modules complete in this genome
Cysteine biosynthesis, serine => cysteine (M00021)
Citrate cycle, second carbon oxidation, 2-oxoglutarate => oxaloacetate (M00011)
Glyoxylate cycle (M00012)
Glycolysis, core module involving three-carbon compounds (M00002)
Pentose phosphate pathway (Pentose phosphate cycle) (M00004)
Pentose phosphate pathway, oxidative phase, glucose-6P => ribulose-5P (M00006)
Glycolysis (Embden-Meyerhof pathway), glucose => pyruvate (M00001)
Pentose phosphate pathway, non-oxidative phase, fructose-6P => ribose-5P (M00007)
Glycine cleavage system (M00621)
Phosphate acetyltransferase-acetate kinase pathway, acetyl-CoA => acetate (M00579)
Pyruvate oxidation, pyruvate => acetyl-CoA (M00307)
